# Streptomycin biosynthesis - Rickettsia prowazekii GvV257
KEGG pathway rpg00521
Organism: Rickettsia prowazekii GvV257 (Prokaryotes > Bacteria > Alphaproteobacteria > Rickettsia)
Genes are placed on KEGG's reference pathway by orthology. The organism may not use every step.
Class: Metabolism > Biosynthesis of other secondary metabolites

Streptomycin is an aminocyclitol-aminoglycoside antibiotic produced by Streptomyces griseus. Streptomycin consists of aminocyclitol (streptidine), 6-deoxyhexose (streptose), and N-methyl-L-glucosamine moieties, which are formed by independent biosynthetic pathways. All of the moieties are derived from D-glucose. The streptidine moiety is synthesized via myo-inositol, which is then oxidized at C-1 and transaminated to give scyllo-inosamine. After phosphorylation, the compound is transamidinated by arginine. The same procedure is repeated at the C-3 position. The streptose moiety is made from D-glucose via a dTDP-glucose pathway. The exact biosynthetic route for the N-methyl-L-glucosamine moiety is unknown, though the biosynthetic gene cluster have been proposed.

## Reactions
* dTDP-4-dehydro-beta-L-rhamnose => dTDP-L-rhamnose. dTDP-L-rhamnose + NADP+ <=> dTDP-4-dehydro-beta-L-rhamnose + NADPH + H+ (R02777, EC 1.1.1.133). Catalysed by dTDP-4-dehydrorhamnose reductase: MA5_02980.
* 1D-myo-Inositol 3-phosphate => myo-Inositol. 1D-myo-Inositol 3-phosphate + H2O <=> myo-Inositol + Orthophosphate (R01187, EC 3.1.3.25). Catalysed by myo-inositol-1(or 4)-monophosphatase: MA5_02525.
